Pathway: Novobiocin biosynthesis - Mycobacterium tuberculosis UT205
KEGG pathway mtd00401
Organism: Mycobacterium tuberculosis UT205 (Prokaryotes > Bacteria > Actinomycetota > Mycobacterium)
Derived from the reference map by orthology, which does not show that the pathway is active here.
Class: Metabolism > Biosynthesis of other secondary metabolites

Reactions:
* L-Tyrosine <=> 3-(4-Hydroxyphenyl)pyruvate. L-Tyrosine + 2-Oxoglutarate <=> 3-(4-Hydroxyphenyl)pyruvate + L-Glutamate (R00734, EC 2.6.1.9). Catalysed by histidinol-phosphate aminotransferase: cobC (UDA_2231c), hisC2 (UDA_3772), hisC1 (UDA_1600).
* Prephenate => 3-(4-Hydroxyphenyl)pyruvate. Prephenate + NAD+ <=> 3-(4-Hydroxyphenyl)pyruvate + CO2 + NADH + H+ (R01728, EC 1.3.1.12). Catalysed by prephenate dehydrogenase: tyrA (UDA_3754).
